One subsystem of ecModel (SysBioChalmers/EnzymeConstrained_humanModels), a genome-scale metabolic model of Homo sapiens: 2170 reactions and 201 genes (part 10 of 11).

- 6-trans-12-epi-LTB4 + NADP+ → pmet_HMR_1191_REV in the mitochondria. (reversible) (arm), encoded by DHRS4 or CBR1 or CBR3.
- 1.1431e-06 prot_Q9BTZ2 [extracellular] + pmet_HMR_1191_REV [mitochondria] → 5-oxo-(6E)-12-epi-LTB4 [mitochondria] + H+ [mitochondria] + NADPH [mitochondria]. (reversible) (No1), encoded by DHRS4.
- 5-oxo-(6E)-12-epi-LTB4 + H+ + NADPH → pmet_HMR_1194 in the mitochondria. (arm), encoded by CYP3A43 or CYP2D6 or CYP3A5 or CYP2C18 or CYP2E1 or CYP2J2 or CYP19A1 or CYP1B1 or CYP2C9 or CYP2C8 or CYP1A1 or CYP1A2 or CYP4B1 or CYP2U1 or CYP3A4 or CYP3A7 or CYP2C19 or CYP2S1 or CYP4F11 or CYP4Z1 or CYP4F12 or CYP4X1 or CYP4F8 or CYP2B6 or CYP2F1 or CYP2A13 or CYP2A7 or CYP2A6.
- 2.1786e-05 prot_Q9HB55 [extracellular] + pmet_HMR_1194 [mitochondria] → 6,7-dihydro-5-oxo-12-epi-LTB4 [mitochondria] + NADP+ [mitochondria]. (No1), encoded by CYP3A43.
- 6,7-dihydro-5-oxo-12-epi-LTB4 + NADP+ → pmet_HMR_1194_REV in the mitochondria. (reversible) (arm), encoded by CYP3A43 or CYP2D6 or CYP3A5 or CYP2C18 or CYP2E1 or CYP2J2 or CYP19A1 or CYP1B1 or CYP2C9 or CYP2C8 or CYP1A1 or CYP1A2 or CYP4B1 or CYP2U1 or CYP3A4 or CYP3A7 or CYP2C19 or CYP2S1 or CYP4F11 or CYP4Z1 or CYP4F12 or CYP4X1 or CYP4F8 or CYP2B6 or CYP2F1 or CYP2A13 or CYP2A7 or CYP2A6.
- 2.2694e-06 prot_Q9HB55 [extracellular] + pmet_HMR_1194_REV [mitochondria] → 5-oxo-(6E)-12-epi-LTB4 [mitochondria] + H+ [mitochondria] + NADPH [mitochondria]. (reversible) (No1), encoded by CYP3A43.
- 2.2694e-06 prot_P10635 [extracellular] + pmet_HMR_1194_REV [mitochondria] → 5-oxo-(6E)-12-epi-LTB4 [mitochondria] + H+ [mitochondria] + NADPH [mitochondria]. (reversible) (No2), encoded by CYP2D6.
- 2.2694e-06 prot_P20815 [extracellular] + pmet_HMR_1194_REV [mitochondria] → 5-oxo-(6E)-12-epi-LTB4 [mitochondria] + H+ [mitochondria] + NADPH [mitochondria]. (reversible) (No3), encoded by CYP3A5.
- 2.2694e-06 prot_P33260 [extracellular] + pmet_HMR_1194_REV [mitochondria] → 5-oxo-(6E)-12-epi-LTB4 [mitochondria] + H+ [mitochondria] + NADPH [mitochondria]. (reversible) (No4), encoded by CYP2C18.
- 6.5669e-06 prot_P05181 [extracellular] + pmet_HMR_1194_REV [mitochondria] → 5-oxo-(6E)-12-epi-LTB4 [mitochondria] + H+ [mitochondria] + NADPH [mitochondria]. (reversible) (No5), encoded by CYP2E1.
- 2.2694e-06 prot_P51589 [extracellular] + pmet_HMR_1194_REV [mitochondria] → 5-oxo-(6E)-12-epi-LTB4 [mitochondria] + H+ [mitochondria] + NADPH [mitochondria]. (reversible) (No6), encoded by CYP2J2.
- 5.3163e-06 prot_P11511 [extracellular] + pmet_HMR_1194_REV [mitochondria] → 5-oxo-(6E)-12-epi-LTB4 [mitochondria] + H+ [mitochondria] + NADPH [mitochondria]. (reversible) (No7), encoded by CYP19A1.
- 2.2694e-06 prot_Q16678 [extracellular] + pmet_HMR_1194_REV [mitochondria] → 5-oxo-(6E)-12-epi-LTB4 [mitochondria] + H+ [mitochondria] + NADPH [mitochondria]. (reversible) (No8), encoded by CYP1B1.
- 6.5669e-06 prot_P11712 [extracellular] + pmet_HMR_1194_REV [mitochondria] → 5-oxo-(6E)-12-epi-LTB4 [mitochondria] + H+ [mitochondria] + NADPH [mitochondria]. (reversible) (No9), encoded by CYP2C9.
- 2.2694e-06 prot_P10632 [extracellular] + pmet_HMR_1194_REV [mitochondria] → 5-oxo-(6E)-12-epi-LTB4 [mitochondria] + H+ [mitochondria] + NADPH [mitochondria]. (reversible) (No10), encoded by CYP2C8.
- 2.2694e-06 prot_P04798 [extracellular] + pmet_HMR_1194_REV [mitochondria] → 5-oxo-(6E)-12-epi-LTB4 [mitochondria] + H+ [mitochondria] + NADPH [mitochondria]. (reversible) (No11), encoded by CYP1A1.
- 2.2694e-06 prot_P05177 [extracellular] + pmet_HMR_1194_REV [mitochondria] → 5-oxo-(6E)-12-epi-LTB4 [mitochondria] + H+ [mitochondria] + NADPH [mitochondria]. (reversible) (No12), encoded by CYP1A2.
- 2.2694e-06 prot_P13584 [extracellular] + pmet_HMR_1194_REV [mitochondria] → 5-oxo-(6E)-12-epi-LTB4 [mitochondria] + H+ [mitochondria] + NADPH [mitochondria]. (reversible) (No13), encoded by CYP4B1.
- 2.2694e-06 prot_Q7Z449 [extracellular] + pmet_HMR_1194_REV [mitochondria] → 5-oxo-(6E)-12-epi-LTB4 [mitochondria] + H+ [mitochondria] + NADPH [mitochondria]. (reversible) (No14), encoded by CYP2U1.
- 6.5669e-06 prot_P08684 [extracellular] + pmet_HMR_1194_REV [mitochondria] → 5-oxo-(6E)-12-epi-LTB4 [mitochondria] + H+ [mitochondria] + NADPH [mitochondria]. (reversible) (No15), encoded by CYP3A4.
- 2.2694e-06 prot_P24462 [extracellular] + pmet_HMR_1194_REV [mitochondria] → 5-oxo-(6E)-12-epi-LTB4 [mitochondria] + H+ [mitochondria] + NADPH [mitochondria]. (reversible) (No16), encoded by CYP3A7.
- 6.5669e-06 prot_P33261 [extracellular] + pmet_HMR_1194_REV [mitochondria] → 5-oxo-(6E)-12-epi-LTB4 [mitochondria] + H+ [mitochondria] + NADPH [mitochondria]. (reversible) (No17), encoded by CYP2C19.
- 2.2694e-06 prot_Q96SQ9 [extracellular] + pmet_HMR_1194_REV [mitochondria] → 5-oxo-(6E)-12-epi-LTB4 [mitochondria] + H+ [mitochondria] + NADPH [mitochondria]. (reversible) (No18), encoded by CYP2S1.
- 6.5669e-06 prot_Q9HBI6 [extracellular] + pmet_HMR_1194_REV [mitochondria] → 5-oxo-(6E)-12-epi-LTB4 [mitochondria] + H+ [mitochondria] + NADPH [mitochondria]. (reversible) (No19), encoded by CYP4F11.
- 2.2694e-06 prot_Q86W10 [extracellular] + pmet_HMR_1194_REV [mitochondria] → 5-oxo-(6E)-12-epi-LTB4 [mitochondria] + H+ [mitochondria] + NADPH [mitochondria]. (reversible) (No20), encoded by CYP4Z1.
- 2.2694e-06 prot_Q9HCS2 [extracellular] + pmet_HMR_1194_REV [mitochondria] → 5-oxo-(6E)-12-epi-LTB4 [mitochondria] + H+ [mitochondria] + NADPH [mitochondria]. (reversible) (No21), encoded by CYP4F12.
- 2.2694e-06 prot_Q8N118 [extracellular] + pmet_HMR_1194_REV [mitochondria] → 5-oxo-(6E)-12-epi-LTB4 [mitochondria] + H+ [mitochondria] + NADPH [mitochondria]. (reversible) (No22), encoded by CYP4X1.
- 2.2694e-06 prot_P98187 [extracellular] + pmet_HMR_1194_REV [mitochondria] → 5-oxo-(6E)-12-epi-LTB4 [mitochondria] + H+ [mitochondria] + NADPH [mitochondria]. (reversible) (No23), encoded by CYP4F8.
- 6.5669e-06 prot_P20813 [extracellular] + pmet_HMR_1194_REV [mitochondria] → 5-oxo-(6E)-12-epi-LTB4 [mitochondria] + H+ [mitochondria] + NADPH [mitochondria]. (reversible) (No24), encoded by CYP2B6.
- 2.2694e-06 prot_P24903 [extracellular] + pmet_HMR_1194_REV [mitochondria] → 5-oxo-(6E)-12-epi-LTB4 [mitochondria] + H+ [mitochondria] + NADPH [mitochondria]. (reversible) (No25), encoded by CYP2F1.
- 2.2694e-06 prot_Q16696 [extracellular] + pmet_HMR_1194_REV [mitochondria] → 5-oxo-(6E)-12-epi-LTB4 [mitochondria] + H+ [mitochondria] + NADPH [mitochondria]. (reversible) (No26), encoded by CYP2A13.
- 2.2694e-06 prot_P20853 [extracellular] + pmet_HMR_1194_REV [mitochondria] → 5-oxo-(6E)-12-epi-LTB4 [mitochondria] + H+ [mitochondria] + NADPH [mitochondria]. (reversible) (No27), encoded by CYP2A7.
- 6.5669e-06 prot_P11509 [extracellular] + pmet_HMR_1194_REV [mitochondria] → 5-oxo-(6E)-12-epi-LTB4 [mitochondria] + H+ [mitochondria] + NADPH [mitochondria]. (reversible) (No28), encoded by CYP2A6.
- 6,7-dihydro-5-oxo-12-epi-LTB4 + ATP + CoA → pmet_HMR_1201_REV in the mitochondria. (reversible) (arm), encoded by ACSL4 or ACSBG1 or ACSL3 or ACSBG2 or SLC27A2 or ACSL1 or ACSL6 or ACSL5 or MEIKIN.
- 0.0095785 prot_O60488 [extracellular] + pmet_HMR_1201_REV [mitochondria] → 5-oxo-12(S)-hydroxy-eicosa-(8E,10E,14Z)-trienoyl-CoA [mitochondria] + AMP [mitochondria] + PPi [mitochondria]. (reversible) (No1), encoded by ACSL4.
- 5-oxo-12(S)-hydroxy-eicosa-(8E,10E,14Z)-trienoyl-CoA + AMP + PPi → pmet_HMR_1201 in the mitochondria. (arm), encoded by ACSL4 or ACSBG1 or ACSL3 or ACSBG2 or SLC27A2 or ACSL1 or ACSL6 or ACSL5 or MEIKIN.
- 0.00023148 prot_O60488 [extracellular] + pmet_HMR_1201 [mitochondria] → 6,7-dihydro-5-oxo-12-epi-LTB4 [mitochondria] + ATP [mitochondria] + CoA [mitochondria]. (No1), encoded by ACSL4.
- 0.00023148 prot_Q96GR2 [extracellular] + pmet_HMR_1201 [mitochondria] → 6,7-dihydro-5-oxo-12-epi-LTB4 [mitochondria] + ATP [mitochondria] + CoA [mitochondria]. (No2), encoded by ACSBG1.
- 0.00023148 prot_O95573 [extracellular] + pmet_HMR_1201 [mitochondria] → 6,7-dihydro-5-oxo-12-epi-LTB4 [mitochondria] + ATP [mitochondria] + CoA [mitochondria]. (No3), encoded by ACSL3.
- 0.00023148 prot_Q5FVE4 [extracellular] + pmet_HMR_1201 [mitochondria] → 6,7-dihydro-5-oxo-12-epi-LTB4 [mitochondria] + ATP [mitochondria] + CoA [mitochondria]. (No4), encoded by ACSBG2.
- 0.00023148 prot_O14975 [extracellular] + pmet_HMR_1201 [mitochondria] → 6,7-dihydro-5-oxo-12-epi-LTB4 [mitochondria] + ATP [mitochondria] + CoA [mitochondria]. (No5), encoded by SLC27A2.
- 0.00023148 prot_P33121 [extracellular] + pmet_HMR_1201 [mitochondria] → 6,7-dihydro-5-oxo-12-epi-LTB4 [mitochondria] + ATP [mitochondria] + CoA [mitochondria]. (No6), encoded by ACSL1.
- 0.00023148 prot_Q9UKU0 [extracellular] + pmet_HMR_1201 [mitochondria] → 6,7-dihydro-5-oxo-12-epi-LTB4 [mitochondria] + ATP [mitochondria] + CoA [mitochondria]. (No7), encoded by ACSL6.
- 0.00023148 prot_Q9ULC5 [extracellular] + pmet_HMR_1201 [mitochondria] → 6,7-dihydro-5-oxo-12-epi-LTB4 [mitochondria] + ATP [mitochondria] + CoA [mitochondria]. (No8), encoded by ACSL5.
- 0.00023148 prot_A0A087WXM9 [extracellular] + pmet_HMR_1201 [mitochondria] → 6,7-dihydro-5-oxo-12-epi-LTB4 [mitochondria] + ATP [mitochondria] + CoA [mitochondria]. (No9), encoded by MEIKIN.
- 5-oxo-12(S)-hydroxy-eicosa-(8E,10E,14Z)-trienoyl-CoA + O2 → pmet_HMR_1204 in the mitochondria. (arm), encoded by ACOX3 or ACOX1.
- 12.8601 prot_O15254 [extracellular] + pmet_HMR_1204 [mitochondria] → 5-oxo-12(S)-hydroxy-eicosa-(2E,8E,10E,14Z)-tetraenoyl-CoA [mitochondria] + H2O2 [mitochondria]. (No1), encoded by ACOX3.
- 5-oxo-12(S)-hydroxy-eicosa-(2E,8E,10E,14Z)-tetraenoyl-CoA + H2O → pmet_HMR_1206 in the mitochondria. (arm), encoded by HADHA or EHHADH or ECHS1.
- 2.3837e-06 prot_P40939 [extracellular] + pmet_HMR_1206 [mitochondria] → 3(S),12(S)-dihydroxy-5-oxo-eicosa-(8E,10E,14Z)-trienoyl-CoA [mitochondria]. (No1), encoded by HADHA.
- 3(S),12(S)-dihydroxy-5-oxo-eicosa-(8E,10E,14Z)-trienoyl-CoA + NAD+ → pmet_HMR_1208 in the mitochondria. (arm), encoded by HSD17B10 or HADHA or HADH.
- 1.5288e-07 prot_Q99714 [extracellular] + pmet_HMR_1208 [mitochondria] → 3,5-dioxo-12(S)-hydroxy-eicosa-(8E,10E,14Z)-trienoyl-CoA [mitochondria] + H+ [mitochondria] + NADH [mitochondria]. (No1), encoded by HSD17B10.
- 3,5-dioxo-12(S)-hydroxy-eicosa-(8E,10E,14Z)-trienoyl-CoA + CoA → pmet_HMR_1210 in the mitochondria. (arm), encoded by HADHA or HADHB or ACAA2.
- 2.3837e-06 prot_P40939 [extracellular] + pmet_HMR_1210 [mitochondria] → 3-oxo-10(S)-hydroxy-octadeca-(6E,8E,12Z)-trienoyl-CoA [mitochondria] + acetyl-CoA [mitochondria]. (No1), encoded by HADHA.
- 3-oxo-10(S)-hydroxy-octadeca-(6E,8E,12Z)-trienoyl-CoA + H2O → pmet_HMR_1212 in the mitochondria. (arm), encoded by ACOT7 or ACOT2 or BAAT or ACOT4 or ACOT1 or ACOT6.
- 8.4175e-07 prot_O00154 [extracellular] + pmet_HMR_1212 [mitochondria] → 3-oxo-10(S)-hydroxy-octadeca-(6E,8E,12Z)-trienoate [mitochondria] + CoA [mitochondria] + H+ [mitochondria]. (No1), encoded by ACOT7.
- 8.4175e-07 prot_P49753 [extracellular] + pmet_HMR_1212 [mitochondria] → 3-oxo-10(S)-hydroxy-octadeca-(6E,8E,12Z)-trienoate [mitochondria] + CoA [mitochondria] + H+ [mitochondria]. (No2), encoded by ACOT2.
- 8.4175e-07 prot_Q14032 [extracellular] + pmet_HMR_1212 [mitochondria] → 3-oxo-10(S)-hydroxy-octadeca-(6E,8E,12Z)-trienoate [mitochondria] + CoA [mitochondria] + H+ [mitochondria]. (No3), encoded by BAAT.
- 8.4175e-07 prot_Q8N9L9 [extracellular] + pmet_HMR_1212 [mitochondria] → 3-oxo-10(S)-hydroxy-octadeca-(6E,8E,12Z)-trienoate [mitochondria] + CoA [mitochondria] + H+ [mitochondria]. (No4), encoded by ACOT4.
- 8.4175e-07 prot_Q86TX2 [extracellular] + pmet_HMR_1212 [mitochondria] → 3-oxo-10(S)-hydroxy-octadeca-(6E,8E,12Z)-trienoate [mitochondria] + CoA [mitochondria] + H+ [mitochondria]. (No5), encoded by ACOT1.
- 1.5964e-07 prot_Q3I5F7 [extracellular] + pmet_HMR_1212 [mitochondria] → 3-oxo-10(S)-hydroxy-octadeca-(6E,8E,12Z)-trienoate [mitochondria] + CoA [mitochondria] + H+ [mitochondria]. (No6), encoded by ACOT6.
- 1.8769e-05 prot_P55084 [extracellular] + pmet_HMR_1210 [mitochondria] → 3-oxo-10(S)-hydroxy-octadeca-(6E,8E,12Z)-trienoyl-CoA [mitochondria] + acetyl-CoA [mitochondria]. (No2), encoded by HADHB.
- 1.8769e-05 prot_P42765 [extracellular] + pmet_HMR_1210 [mitochondria] → 3-oxo-10(S)-hydroxy-octadeca-(6E,8E,12Z)-trienoyl-CoA [mitochondria] + acetyl-CoA [mitochondria]. (No3), encoded by ACAA2.
- 2.3837e-06 prot_P40939 [extracellular] + pmet_HMR_1208 [mitochondria] → 3,5-dioxo-12(S)-hydroxy-eicosa-(8E,10E,14Z)-trienoyl-CoA [mitochondria] + H+ [mitochondria] + NADH [mitochondria]. (No2), encoded by HADHA.
- 1.5288e-07 prot_Q16836 [extracellular] + pmet_HMR_1208 [mitochondria] → 3,5-dioxo-12(S)-hydroxy-eicosa-(8E,10E,14Z)-trienoyl-CoA [mitochondria] + H+ [mitochondria] + NADH [mitochondria]. (No3), encoded by HADH.
- 1.5288e-07 prot_Q08426 [extracellular] + pmet_HMR_1206 [mitochondria] → 3(S),12(S)-dihydroxy-5-oxo-eicosa-(8E,10E,14Z)-trienoyl-CoA [mitochondria]. (No2), encoded by EHHADH.
- 4.9017e-08 prot_P30084 [extracellular] + pmet_HMR_1206 [mitochondria] → 3(S),12(S)-dihydroxy-5-oxo-eicosa-(8E,10E,14Z)-trienoyl-CoA [mitochondria]. (No3), encoded by ECHS1.
- 12.8601 prot_Q15067 [extracellular] + pmet_HMR_1204 [mitochondria] → 5-oxo-12(S)-hydroxy-eicosa-(2E,8E,10E,14Z)-tetraenoyl-CoA [mitochondria] + H2O2 [mitochondria]. (No2), encoded by ACOX1.
- 0.0095785 prot_Q96GR2 [extracellular] + pmet_HMR_1201_REV [mitochondria] → 5-oxo-12(S)-hydroxy-eicosa-(8E,10E,14Z)-trienoyl-CoA [mitochondria] + AMP [mitochondria] + PPi [mitochondria]. (reversible) (No2), encoded by ACSBG1.
- 0.0095785 prot_O95573 [extracellular] + pmet_HMR_1201_REV [mitochondria] → 5-oxo-12(S)-hydroxy-eicosa-(8E,10E,14Z)-trienoyl-CoA [mitochondria] + AMP [mitochondria] + PPi [mitochondria]. (reversible) (No3), encoded by ACSL3.
- 0.0095785 prot_Q5FVE4 [extracellular] + pmet_HMR_1201_REV [mitochondria] → 5-oxo-12(S)-hydroxy-eicosa-(8E,10E,14Z)-trienoyl-CoA [mitochondria] + AMP [mitochondria] + PPi [mitochondria]. (reversible) (No4), encoded by ACSBG2.
- 0.0095785 prot_O14975 [extracellular] + pmet_HMR_1201_REV [mitochondria] → 5-oxo-12(S)-hydroxy-eicosa-(8E,10E,14Z)-trienoyl-CoA [mitochondria] + AMP [mitochondria] + PPi [mitochondria]. (reversible) (No5), encoded by SLC27A2.
- 0.0095785 prot_P33121 [extracellular] + pmet_HMR_1201_REV [mitochondria] → 5-oxo-12(S)-hydroxy-eicosa-(8E,10E,14Z)-trienoyl-CoA [mitochondria] + AMP [mitochondria] + PPi [mitochondria]. (reversible) (No6), encoded by ACSL1.
- 0.0095785 prot_Q9UKU0 [extracellular] + pmet_HMR_1201_REV [mitochondria] → 5-oxo-12(S)-hydroxy-eicosa-(8E,10E,14Z)-trienoyl-CoA [mitochondria] + AMP [mitochondria] + PPi [mitochondria]. (reversible) (No7), encoded by ACSL6.
- 0.0095785 prot_Q9ULC5 [extracellular] + pmet_HMR_1201_REV [mitochondria] → 5-oxo-12(S)-hydroxy-eicosa-(8E,10E,14Z)-trienoyl-CoA [mitochondria] + AMP [mitochondria] + PPi [mitochondria]. (reversible) (No8), encoded by ACSL5.
- 0.0095785 prot_A0A087WXM9 [extracellular] + pmet_HMR_1201_REV [mitochondria] → 5-oxo-12(S)-hydroxy-eicosa-(8E,10E,14Z)-trienoyl-CoA [mitochondria] + AMP [mitochondria] + PPi [mitochondria]. (reversible) (No9), encoded by MEIKIN.
- 2.1786e-05 prot_P10635 [extracellular] + pmet_HMR_1194 [mitochondria] → 6,7-dihydro-5-oxo-12-epi-LTB4 [mitochondria] + NADP+ [mitochondria]. (No2), encoded by CYP2D6.
- 2.1786e-05 prot_P20815 [extracellular] + pmet_HMR_1194 [mitochondria] → 6,7-dihydro-5-oxo-12-epi-LTB4 [mitochondria] + NADP+ [mitochondria]. (No3), encoded by CYP3A5.
- 2.1786e-05 prot_P33260 [extracellular] + pmet_HMR_1194 [mitochondria] → 6,7-dihydro-5-oxo-12-epi-LTB4 [mitochondria] + NADP+ [mitochondria]. (No4), encoded by CYP2C18.
- 1.177e-05 prot_P05181 [extracellular] + pmet_HMR_1194 [mitochondria] → 6,7-dihydro-5-oxo-12-epi-LTB4 [mitochondria] + NADP+ [mitochondria]. (No5), encoded by CYP2E1.
- 2.1786e-05 prot_P51589 [extracellular] + pmet_HMR_1194 [mitochondria] → 6,7-dihydro-5-oxo-12-epi-LTB4 [mitochondria] + NADP+ [mitochondria]. (No6), encoded by CYP2J2.
- 5.3163e-06 prot_P11511 [extracellular] + pmet_HMR_1194 [mitochondria] → 6,7-dihydro-5-oxo-12-epi-LTB4 [mitochondria] + NADP+ [mitochondria]. (No7), encoded by CYP19A1.
- 2.1786e-05 prot_Q16678 [extracellular] + pmet_HMR_1194 [mitochondria] → 6,7-dihydro-5-oxo-12-epi-LTB4 [mitochondria] + NADP+ [mitochondria]. (No8), encoded by CYP1B1.
- 1.177e-05 prot_P11712 [extracellular] + pmet_HMR_1194 [mitochondria] → 6,7-dihydro-5-oxo-12-epi-LTB4 [mitochondria] + NADP+ [mitochondria]. (No9), encoded by CYP2C9.
- 2.1786e-05 prot_P10632 [extracellular] + pmet_HMR_1194 [mitochondria] → 6,7-dihydro-5-oxo-12-epi-LTB4 [mitochondria] + NADP+ [mitochondria]. (No10), encoded by CYP2C8.
- 2.1786e-05 prot_P04798 [extracellular] + pmet_HMR_1194 [mitochondria] → 6,7-dihydro-5-oxo-12-epi-LTB4 [mitochondria] + NADP+ [mitochondria]. (No11), encoded by CYP1A1.
- 2.1786e-05 prot_P05177 [extracellular] + pmet_HMR_1194 [mitochondria] → 6,7-dihydro-5-oxo-12-epi-LTB4 [mitochondria] + NADP+ [mitochondria]. (No12), encoded by CYP1A2.
- 2.1786e-05 prot_P13584 [extracellular] + pmet_HMR_1194 [mitochondria] → 6,7-dihydro-5-oxo-12-epi-LTB4 [mitochondria] + NADP+ [mitochondria]. (No13), encoded by CYP4B1.
- 2.1786e-05 prot_Q7Z449 [extracellular] + pmet_HMR_1194 [mitochondria] → 6,7-dihydro-5-oxo-12-epi-LTB4 [mitochondria] + NADP+ [mitochondria]. (No14), encoded by CYP2U1.
- 2.1786e-05 prot_P08684 [extracellular] + pmet_HMR_1194 [mitochondria] → 6,7-dihydro-5-oxo-12-epi-LTB4 [mitochondria] + NADP+ [mitochondria]. (No15), encoded by CYP3A4.
- 2.1786e-05 prot_P24462 [extracellular] + pmet_HMR_1194 [mitochondria] → 6,7-dihydro-5-oxo-12-epi-LTB4 [mitochondria] + NADP+ [mitochondria]. (No16), encoded by CYP3A7.
- 1.177e-05 prot_P33261 [extracellular] + pmet_HMR_1194 [mitochondria] → 6,7-dihydro-5-oxo-12-epi-LTB4 [mitochondria] + NADP+ [mitochondria]. (No17), encoded by CYP2C19.
- 2.1786e-05 prot_Q96SQ9 [extracellular] + pmet_HMR_1194 [mitochondria] → 6,7-dihydro-5-oxo-12-epi-LTB4 [mitochondria] + NADP+ [mitochondria]. (No18), encoded by CYP2S1.
- 0.0006065 prot_Q9HBI6 [extracellular] + pmet_HMR_1194 [mitochondria] → 6,7-dihydro-5-oxo-12-epi-LTB4 [mitochondria] + NADP+ [mitochondria]. (No19), encoded by CYP4F11.
- 2.1786e-05 prot_Q86W10 [extracellular] + pmet_HMR_1194 [mitochondria] → 6,7-dihydro-5-oxo-12-epi-LTB4 [mitochondria] + NADP+ [mitochondria]. (No20), encoded by CYP4Z1.
- 2.1786e-05 prot_Q9HCS2 [extracellular] + pmet_HMR_1194 [mitochondria] → 6,7-dihydro-5-oxo-12-epi-LTB4 [mitochondria] + NADP+ [mitochondria]. (No21), encoded by CYP4F12.
- 2.1786e-05 prot_Q8N118 [extracellular] + pmet_HMR_1194 [mitochondria] → 6,7-dihydro-5-oxo-12-epi-LTB4 [mitochondria] + NADP+ [mitochondria]. (No22), encoded by CYP4X1.
- 2.1786e-05 prot_P98187 [extracellular] + pmet_HMR_1194 [mitochondria] → 6,7-dihydro-5-oxo-12-epi-LTB4 [mitochondria] + NADP+ [mitochondria]. (No23), encoded by CYP4F8.
- 1.177e-05 prot_P20813 [extracellular] + pmet_HMR_1194 [mitochondria] → 6,7-dihydro-5-oxo-12-epi-LTB4 [mitochondria] + NADP+ [mitochondria]. (No24), encoded by CYP2B6.
- 2.1786e-05 prot_P24903 [extracellular] + pmet_HMR_1194 [mitochondria] → 6,7-dihydro-5-oxo-12-epi-LTB4 [mitochondria] + NADP+ [mitochondria]. (No25), encoded by CYP2F1.
- 2.1786e-05 prot_Q16696 [extracellular] + pmet_HMR_1194 [mitochondria] → 6,7-dihydro-5-oxo-12-epi-LTB4 [mitochondria] + NADP+ [mitochondria]. (No26), encoded by CYP2A13.
- 2.1786e-05 prot_P20853 [extracellular] + pmet_HMR_1194 [mitochondria] → 6,7-dihydro-5-oxo-12-epi-LTB4 [mitochondria] + NADP+ [mitochondria]. (No27), encoded by CYP2A7.
- 1.177e-05 prot_P11509 [extracellular] + pmet_HMR_1194 [mitochondria] → 6,7-dihydro-5-oxo-12-epi-LTB4 [mitochondria] + NADP+ [mitochondria]. (No28), encoded by CYP2A6.
- 1.1431e-06 prot_P16152 [extracellular] + pmet_HMR_1191_REV [mitochondria] → 5-oxo-(6E)-12-epi-LTB4 [mitochondria] + H+ [mitochondria] + NADPH [mitochondria]. (reversible) (No2), encoded by CBR1.
- 1.1431e-06 prot_O75828 [extracellular] + pmet_HMR_1191_REV [mitochondria] → 5-oxo-(6E)-12-epi-LTB4 [mitochondria] + H+ [mitochondria] + NADPH [mitochondria]. (reversible) (No3), encoded by CBR3.
- 1.5518e-06 prot_P16152 [extracellular] + pmet_HMR_1191 [mitochondria] → 6-trans-12-epi-LTB4 [mitochondria] + NADP+ [mitochondria]. (No2), encoded by CBR1.
- 1.5518e-06 prot_O75828 [extracellular] + pmet_HMR_1191 [mitochondria] → 6-trans-12-epi-LTB4 [mitochondria] + NADP+ [mitochondria]. (No3), encoded by CBR3.
- 5-oxo-(6E)-12-epi-LTB4 + H+ + NADPH → pmet_HMR_1192 in the peroxisome. (arm), encoded by DHRS4 or CBR1 or CBR3.
- 1.5518e-06 prot_Q9BTZ2 [extracellular] + pmet_HMR_1192 [peroxisome] → 6-trans-12-epi-LTB4 [peroxisome] + NADP+ [peroxisome]. (No1), encoded by DHRS4.
- 6-trans-12-epi-LTB4 + NADP+ → pmet_HMR_1192_REV in the peroxisome. (reversible) (arm), encoded by DHRS4 or CBR1 or CBR3.
- 1.1431e-06 prot_Q9BTZ2 [extracellular] + pmet_HMR_1192_REV [peroxisome] → 5-oxo-(6E)-12-epi-LTB4 [peroxisome] + H+ [peroxisome] + NADPH [peroxisome]. (reversible) (No1), encoded by DHRS4.
- 5-oxo-(6E)-12-epi-LTB4 + H+ + NADPH → pmet_HMR_1196 in the peroxisome. (arm), encoded by CYP3A43 or CYP2D6 or CYP3A5 or CYP2C18 or CYP2E1 or CYP2J2 or CYP19A1 or CYP1B1 or CYP2C9 or CYP2C8 or CYP1A1 or CYP1A2 or CYP4B1 or CYP2U1 or CYP3A4 or CYP3A7 or CYP2C19 or CYP2S1 or CYP4F11 or CYP4Z1 or CYP4F12 or CYP4X1 or CYP4F8 or CYP2B6 or CYP2F1 or CYP2A13 or CYP2A7 or CYP2A6.
- 2.1786e-05 prot_Q9HB55 [extracellular] + pmet_HMR_1196 [peroxisome] → 6,7-dihydro-5-oxo-12-epi-LTB4 [peroxisome] + NADP+ [peroxisome]. (No1), encoded by CYP3A43.
- 6,7-dihydro-5-oxo-12-epi-LTB4 + NADP+ → pmet_HMR_1196_REV in the peroxisome. (reversible) (arm), encoded by CYP3A43 or CYP2D6 or CYP3A5 or CYP2C18 or CYP2E1 or CYP2J2 or CYP19A1 or CYP1B1 or CYP2C9 or CYP2C8 or CYP1A1 or CYP1A2 or CYP4B1 or CYP2U1 or CYP3A4 or CYP3A7 or CYP2C19 or CYP2S1 or CYP4F11 or CYP4Z1 or CYP4F12 or CYP4X1 or CYP4F8 or CYP2B6 or CYP2F1 or CYP2A13 or CYP2A7 or CYP2A6.
- 2.2694e-06 prot_Q9HB55 [extracellular] + pmet_HMR_1196_REV [peroxisome] → 5-oxo-(6E)-12-epi-LTB4 [peroxisome] + H+ [peroxisome] + NADPH [peroxisome]. (reversible) (No1), encoded by CYP3A43.
- 2.2694e-06 prot_P10635 [extracellular] + pmet_HMR_1196_REV [peroxisome] → 5-oxo-(6E)-12-epi-LTB4 [peroxisome] + H+ [peroxisome] + NADPH [peroxisome]. (reversible) (No2), encoded by CYP2D6.
- 2.2694e-06 prot_P20815 [extracellular] + pmet_HMR_1196_REV [peroxisome] → 5-oxo-(6E)-12-epi-LTB4 [peroxisome] + H+ [peroxisome] + NADPH [peroxisome]. (reversible) (No3), encoded by CYP3A5.
- 2.2694e-06 prot_P33260 [extracellular] + pmet_HMR_1196_REV [peroxisome] → 5-oxo-(6E)-12-epi-LTB4 [peroxisome] + H+ [peroxisome] + NADPH [peroxisome]. (reversible) (No4), encoded by CYP2C18.
- 6.5669e-06 prot_P05181 [extracellular] + pmet_HMR_1196_REV [peroxisome] → 5-oxo-(6E)-12-epi-LTB4 [peroxisome] + H+ [peroxisome] + NADPH [peroxisome]. (reversible) (No5), encoded by CYP2E1.
- 2.2694e-06 prot_P51589 [extracellular] + pmet_HMR_1196_REV [peroxisome] → 5-oxo-(6E)-12-epi-LTB4 [peroxisome] + H+ [peroxisome] + NADPH [peroxisome]. (reversible) (No6), encoded by CYP2J2.
- 5.3163e-06 prot_P11511 [extracellular] + pmet_HMR_1196_REV [peroxisome] → 5-oxo-(6E)-12-epi-LTB4 [peroxisome] + H+ [peroxisome] + NADPH [peroxisome]. (reversible) (No7), encoded by CYP19A1.
- 2.2694e-06 prot_Q16678 [extracellular] + pmet_HMR_1196_REV [peroxisome] → 5-oxo-(6E)-12-epi-LTB4 [peroxisome] + H+ [peroxisome] + NADPH [peroxisome]. (reversible) (No8), encoded by CYP1B1.
- 6.5669e-06 prot_P11712 [extracellular] + pmet_HMR_1196_REV [peroxisome] → 5-oxo-(6E)-12-epi-LTB4 [peroxisome] + H+ [peroxisome] + NADPH [peroxisome]. (reversible) (No9), encoded by CYP2C9.
- 2.2694e-06 prot_P10632 [extracellular] + pmet_HMR_1196_REV [peroxisome] → 5-oxo-(6E)-12-epi-LTB4 [peroxisome] + H+ [peroxisome] + NADPH [peroxisome]. (reversible) (No10), encoded by CYP2C8.
- 2.2694e-06 prot_P04798 [extracellular] + pmet_HMR_1196_REV [peroxisome] → 5-oxo-(6E)-12-epi-LTB4 [peroxisome] + H+ [peroxisome] + NADPH [peroxisome]. (reversible) (No11), encoded by CYP1A1.
- 2.2694e-06 prot_P05177 [extracellular] + pmet_HMR_1196_REV [peroxisome] → 5-oxo-(6E)-12-epi-LTB4 [peroxisome] + H+ [peroxisome] + NADPH [peroxisome]. (reversible) (No12), encoded by CYP1A2.
- 2.2694e-06 prot_P13584 [extracellular] + pmet_HMR_1196_REV [peroxisome] → 5-oxo-(6E)-12-epi-LTB4 [peroxisome] + H+ [peroxisome] + NADPH [peroxisome]. (reversible) (No13), encoded by CYP4B1.
- 2.2694e-06 prot_Q7Z449 [extracellular] + pmet_HMR_1196_REV [peroxisome] → 5-oxo-(6E)-12-epi-LTB4 [peroxisome] + H+ [peroxisome] + NADPH [peroxisome]. (reversible) (No14), encoded by CYP2U1.
- 6.5669e-06 prot_P08684 [extracellular] + pmet_HMR_1196_REV [peroxisome] → 5-oxo-(6E)-12-epi-LTB4 [peroxisome] + H+ [peroxisome] + NADPH [peroxisome]. (reversible) (No15), encoded by CYP3A4.
- 2.2694e-06 prot_P24462 [extracellular] + pmet_HMR_1196_REV [peroxisome] → 5-oxo-(6E)-12-epi-LTB4 [peroxisome] + H+ [peroxisome] + NADPH [peroxisome]. (reversible) (No16), encoded by CYP3A7.
- 6.5669e-06 prot_P33261 [extracellular] + pmet_HMR_1196_REV [peroxisome] → 5-oxo-(6E)-12-epi-LTB4 [peroxisome] + H+ [peroxisome] + NADPH [peroxisome]. (reversible) (No17), encoded by CYP2C19.
- 2.2694e-06 prot_Q96SQ9 [extracellular] + pmet_HMR_1196_REV [peroxisome] → 5-oxo-(6E)-12-epi-LTB4 [peroxisome] + H+ [peroxisome] + NADPH [peroxisome]. (reversible) (No18), encoded by CYP2S1.
- 6.5669e-06 prot_Q9HBI6 [extracellular] + pmet_HMR_1196_REV [peroxisome] → 5-oxo-(6E)-12-epi-LTB4 [peroxisome] + H+ [peroxisome] + NADPH [peroxisome]. (reversible) (No19), encoded by CYP4F11.
- 2.2694e-06 prot_Q86W10 [extracellular] + pmet_HMR_1196_REV [peroxisome] → 5-oxo-(6E)-12-epi-LTB4 [peroxisome] + H+ [peroxisome] + NADPH [peroxisome]. (reversible) (No20), encoded by CYP4Z1.
- 2.2694e-06 prot_Q9HCS2 [extracellular] + pmet_HMR_1196_REV [peroxisome] → 5-oxo-(6E)-12-epi-LTB4 [peroxisome] + H+ [peroxisome] + NADPH [peroxisome]. (reversible) (No21), encoded by CYP4F12.
- 2.2694e-06 prot_Q8N118 [extracellular] + pmet_HMR_1196_REV [peroxisome] → 5-oxo-(6E)-12-epi-LTB4 [peroxisome] + H+ [peroxisome] + NADPH [peroxisome]. (reversible) (No22), encoded by CYP4X1.
- 2.2694e-06 prot_P98187 [extracellular] + pmet_HMR_1196_REV [peroxisome] → 5-oxo-(6E)-12-epi-LTB4 [peroxisome] + H+ [peroxisome] + NADPH [peroxisome]. (reversible) (No23), encoded by CYP4F8.
- 6.5669e-06 prot_P20813 [extracellular] + pmet_HMR_1196_REV [peroxisome] → 5-oxo-(6E)-12-epi-LTB4 [peroxisome] + H+ [peroxisome] + NADPH [peroxisome]. (reversible) (No24), encoded by CYP2B6.
- 2.2694e-06 prot_P24903 [extracellular] + pmet_HMR_1196_REV [peroxisome] → 5-oxo-(6E)-12-epi-LTB4 [peroxisome] + H+ [peroxisome] + NADPH [peroxisome]. (reversible) (No25), encoded by CYP2F1.
- 2.2694e-06 prot_Q16696 [extracellular] + pmet_HMR_1196_REV [peroxisome] → 5-oxo-(6E)-12-epi-LTB4 [peroxisome] + H+ [peroxisome] + NADPH [peroxisome]. (reversible) (No26), encoded by CYP2A13.
- 2.2694e-06 prot_P20853 [extracellular] + pmet_HMR_1196_REV [peroxisome] → 5-oxo-(6E)-12-epi-LTB4 [peroxisome] + H+ [peroxisome] + NADPH [peroxisome]. (reversible) (No27), encoded by CYP2A7.
- 6.5669e-06 prot_P11509 [extracellular] + pmet_HMR_1196_REV [peroxisome] → 5-oxo-(6E)-12-epi-LTB4 [peroxisome] + H+ [peroxisome] + NADPH [peroxisome]. (reversible) (No28), encoded by CYP2A6.
- 6,7-dihydro-5-oxo-12-epi-LTB4 + ATP + CoA → pmet_HMR_1203_REV in the peroxisome. (reversible) (arm), encoded by ACSL4 or ACSBG1 or ACSL3 or ACSBG2 or SLC27A2 or ACSL1 or ACSL6 or ACSL5 or MEIKIN.
- 0.0095785 prot_O60488 [extracellular] + pmet_HMR_1203_REV [peroxisome] → 5-oxo-12(S)-hydroxy-eicosa-(8E,10E,14Z)-trienoyl-CoA [peroxisome] + AMP [peroxisome] + PPi [peroxisome]. (reversible) (No1), encoded by ACSL4.
- 5-oxo-12(S)-hydroxy-eicosa-(8E,10E,14Z)-trienoyl-CoA + AMP + PPi → pmet_HMR_1203 in the peroxisome. (arm), encoded by ACSL4 or ACSBG1 or ACSL3 or ACSBG2 or SLC27A2 or ACSL1 or ACSL6 or ACSL5 or MEIKIN.
- 0.00023148 prot_O60488 [extracellular] + pmet_HMR_1203 [peroxisome] → 6,7-dihydro-5-oxo-12-epi-LTB4 [peroxisome] + ATP [peroxisome] + CoA [peroxisome]. (No1), encoded by ACSL4.
- 0.00023148 prot_Q96GR2 [extracellular] + pmet_HMR_1203 [peroxisome] → 6,7-dihydro-5-oxo-12-epi-LTB4 [peroxisome] + ATP [peroxisome] + CoA [peroxisome]. (No2), encoded by ACSBG1.
- 0.00023148 prot_O95573 [extracellular] + pmet_HMR_1203 [peroxisome] → 6,7-dihydro-5-oxo-12-epi-LTB4 [peroxisome] + ATP [peroxisome] + CoA [peroxisome]. (No3), encoded by ACSL3.
- 0.00023148 prot_Q5FVE4 [extracellular] + pmet_HMR_1203 [peroxisome] → 6,7-dihydro-5-oxo-12-epi-LTB4 [peroxisome] + ATP [peroxisome] + CoA [peroxisome]. (No4), encoded by ACSBG2.
- 0.00023148 prot_O14975 [extracellular] + pmet_HMR_1203 [peroxisome] → 6,7-dihydro-5-oxo-12-epi-LTB4 [peroxisome] + ATP [peroxisome] + CoA [peroxisome]. (No5), encoded by SLC27A2.
- 0.00023148 prot_P33121 [extracellular] + pmet_HMR_1203 [peroxisome] → 6,7-dihydro-5-oxo-12-epi-LTB4 [peroxisome] + ATP [peroxisome] + CoA [peroxisome]. (No6), encoded by ACSL1.
- 0.00023148 prot_Q9UKU0 [extracellular] + pmet_HMR_1203 [peroxisome] → 6,7-dihydro-5-oxo-12-epi-LTB4 [peroxisome] + ATP [peroxisome] + CoA [peroxisome]. (No7), encoded by ACSL6.
- 0.00023148 prot_Q9ULC5 [extracellular] + pmet_HMR_1203 [peroxisome] → 6,7-dihydro-5-oxo-12-epi-LTB4 [peroxisome] + ATP [peroxisome] + CoA [peroxisome]. (No8), encoded by ACSL5.
- 0.00023148 prot_A0A087WXM9 [extracellular] + pmet_HMR_1203 [peroxisome] → 6,7-dihydro-5-oxo-12-epi-LTB4 [peroxisome] + ATP [peroxisome] + CoA [peroxisome]. (No9), encoded by MEIKIN.
- 5-oxo-12(S)-hydroxy-eicosa-(8E,10E,14Z)-trienoyl-CoA + O2 → pmet_HMR_1205 in the peroxisome. (arm), encoded by ACOX3 or ACOX1.
- 12.8601 prot_O15254 [extracellular] + pmet_HMR_1205 [peroxisome] → 5-oxo-12(S)-hydroxy-eicosa-(2E,8E,10E,14Z)-tetraenoyl-CoA [peroxisome] + H2O2 [peroxisome]. (No1), encoded by ACOX3.
- 5-oxo-12(S)-hydroxy-eicosa-(2E,8E,10E,14Z)-tetraenoyl-CoA + H2O → pmet_HMR_1207 in the peroxisome. (arm), encoded by HADHA or EHHADH or ECI1 or ECI2.
- 2.3837e-06 prot_P40939 [extracellular] + pmet_HMR_1207 [peroxisome] → 3(S),12(S)-dihydroxy-5-oxo-eicosa-(8E,10E,14Z)-trienoyl-CoA [peroxisome]. (No1), encoded by HADHA.
- 3(S),12(S)-dihydroxy-5-oxo-eicosa-(8E,10E,14Z)-trienoyl-CoA + NAD+ → pmet_HMR_1209 in the peroxisome. (arm), encoded by ACAA1 or EHHADH or HSD17B4.
- 1.8769e-05 prot_P09110 [extracellular] + pmet_HMR_1209 [peroxisome] → 3,5-dioxo-12(S)-hydroxy-eicosa-(8E,10E,14Z)-trienoyl-CoA [peroxisome] + H+ [peroxisome] + NADH [peroxisome]. (No1), encoded by ACAA1.
- 3,5-dioxo-12(S)-hydroxy-eicosa-(8E,10E,14Z)-trienoyl-CoA + CoA → pmet_HMR_1211 in the peroxisome. (arm), encoded by ACAA1 or MYO5B.
- 1.8769e-05 prot_P09110 [extracellular] + pmet_HMR_1211 [peroxisome] → 3-oxo-10(S)-hydroxy-octadeca-(6E,8E,12Z)-trienoyl-CoA [peroxisome] + acetyl-CoA [peroxisome]. (No1), encoded by ACAA1.
- 3-oxo-10(S)-hydroxy-octadeca-(6E,8E,12Z)-trienoyl-CoA + H2O → pmet_HMR_1213 in the peroxisome. (arm), encoded by ACOT7 or ACOT2 or BAAT or ACOT4 or ACOT1 or ACOT6.
- 8.4175e-07 prot_O00154 [extracellular] + pmet_HMR_1213 [peroxisome] → 3-oxo-10(S)-hydroxy-octadeca-(6E,8E,12Z)-trienoate [peroxisome] + CoA [peroxisome] + H+ [peroxisome]. (No1), encoded by ACOT7.
- 8.4175e-07 prot_P49753 [extracellular] + pmet_HMR_1213 [peroxisome] → 3-oxo-10(S)-hydroxy-octadeca-(6E,8E,12Z)-trienoate [peroxisome] + CoA [peroxisome] + H+ [peroxisome]. (No2), encoded by ACOT2.
- 8.4175e-07 prot_Q14032 [extracellular] + pmet_HMR_1213 [peroxisome] → 3-oxo-10(S)-hydroxy-octadeca-(6E,8E,12Z)-trienoate [peroxisome] + CoA [peroxisome] + H+ [peroxisome]. (No3), encoded by BAAT.
- 8.4175e-07 prot_Q8N9L9 [extracellular] + pmet_HMR_1213 [peroxisome] → 3-oxo-10(S)-hydroxy-octadeca-(6E,8E,12Z)-trienoate [peroxisome] + CoA [peroxisome] + H+ [peroxisome]. (No4), encoded by ACOT4.
- 8.4175e-07 prot_Q86TX2 [extracellular] + pmet_HMR_1213 [peroxisome] → 3-oxo-10(S)-hydroxy-octadeca-(6E,8E,12Z)-trienoate [peroxisome] + CoA [peroxisome] + H+ [peroxisome]. (No5), encoded by ACOT1.
- 1.5964e-07 prot_Q3I5F7 [extracellular] + pmet_HMR_1213 [peroxisome] → 3-oxo-10(S)-hydroxy-octadeca-(6E,8E,12Z)-trienoate [peroxisome] + CoA [peroxisome] + H+ [peroxisome]. (No6), encoded by ACOT6.
- 1.8769e-05 prot_Q9ULV0 [extracellular] + pmet_HMR_1211 [peroxisome] → 3-oxo-10(S)-hydroxy-octadeca-(6E,8E,12Z)-trienoyl-CoA [peroxisome] + acetyl-CoA [peroxisome]. (No2), encoded by MYO5B.
- 1.5288e-07 prot_Q08426 [extracellular] + pmet_HMR_1209 [peroxisome] → 3,5-dioxo-12(S)-hydroxy-eicosa-(8E,10E,14Z)-trienoyl-CoA [peroxisome] + H+ [peroxisome] + NADH [peroxisome]. (No2), encoded by EHHADH.
- 1.4172e-06 prot_P51659 [extracellular] + pmet_HMR_1209 [peroxisome] → 3,5-dioxo-12(S)-hydroxy-eicosa-(8E,10E,14Z)-trienoyl-CoA [peroxisome] + H+ [peroxisome] + NADH [peroxisome]. (No3), encoded by HSD17B4.
- 1.5288e-07 prot_Q08426 [extracellular] + pmet_HMR_1207 [peroxisome] → 3(S),12(S)-dihydroxy-5-oxo-eicosa-(8E,10E,14Z)-trienoyl-CoA [peroxisome]. (No2), encoded by EHHADH.
- 1.0175e-05 prot_P42126 [extracellular] + pmet_HMR_1207 [peroxisome] → 3(S),12(S)-dihydroxy-5-oxo-eicosa-(8E,10E,14Z)-trienoyl-CoA [peroxisome]. (No3), encoded by ECI1.
- 1.0175e-05 prot_O75521 [extracellular] + pmet_HMR_1207 [peroxisome] → 3(S),12(S)-dihydroxy-5-oxo-eicosa-(8E,10E,14Z)-trienoyl-CoA [peroxisome]. (No4), encoded by ECI2.
- 12.8601 prot_Q15067 [extracellular] + pmet_HMR_1205 [peroxisome] → 5-oxo-12(S)-hydroxy-eicosa-(2E,8E,10E,14Z)-tetraenoyl-CoA [peroxisome] + H2O2 [peroxisome]. (No2), encoded by ACOX1.
- 0.0095785 prot_Q96GR2 [extracellular] + pmet_HMR_1203_REV [peroxisome] → 5-oxo-12(S)-hydroxy-eicosa-(8E,10E,14Z)-trienoyl-CoA [peroxisome] + AMP [peroxisome] + PPi [peroxisome]. (reversible) (No2), encoded by ACSBG1.
- 0.0095785 prot_O95573 [extracellular] + pmet_HMR_1203_REV [peroxisome] → 5-oxo-12(S)-hydroxy-eicosa-(8E,10E,14Z)-trienoyl-CoA [peroxisome] + AMP [peroxisome] + PPi [peroxisome]. (reversible) (No3), encoded by ACSL3.
- 0.0095785 prot_Q5FVE4 [extracellular] + pmet_HMR_1203_REV [peroxisome] → 5-oxo-12(S)-hydroxy-eicosa-(8E,10E,14Z)-trienoyl-CoA [peroxisome] + AMP [peroxisome] + PPi [peroxisome]. (reversible) (No4), encoded by ACSBG2.
- 0.0095785 prot_O14975 [extracellular] + pmet_HMR_1203_REV [peroxisome] → 5-oxo-12(S)-hydroxy-eicosa-(8E,10E,14Z)-trienoyl-CoA [peroxisome] + AMP [peroxisome] + PPi [peroxisome]. (reversible) (No5), encoded by SLC27A2.
- 0.0095785 prot_P33121 [extracellular] + pmet_HMR_1203_REV [peroxisome] → 5-oxo-12(S)-hydroxy-eicosa-(8E,10E,14Z)-trienoyl-CoA [peroxisome] + AMP [peroxisome] + PPi [peroxisome]. (reversible) (No6), encoded by ACSL1.
- 0.0095785 prot_Q9UKU0 [extracellular] + pmet_HMR_1203_REV [peroxisome] → 5-oxo-12(S)-hydroxy-eicosa-(8E,10E,14Z)-trienoyl-CoA [peroxisome] + AMP [peroxisome] + PPi [peroxisome]. (reversible) (No7), encoded by ACSL6.
- 0.0095785 prot_Q9ULC5 [extracellular] + pmet_HMR_1203_REV [peroxisome] → 5-oxo-12(S)-hydroxy-eicosa-(8E,10E,14Z)-trienoyl-CoA [peroxisome] + AMP [peroxisome] + PPi [peroxisome]. (reversible) (No8), encoded by ACSL5.

Subsystem: Leukotriene metabolism